Cardiolipin Biosynthesis CL(20:2(11Z,14Z)/16:1(9Z)/22:5(7Z,10Z,13Z,16Z,19Z)/16:1(9Z)) (SMP0236169)

Organism: Homo sapiens
Category: Metabolite Pathway / Metabolic

Reactions among these elements:
1. Dihydroxyacetone phosphate + NADH => Glycerol 3-phosphate + NAD; catalyst: Glycerol-3-phosphate dehydrogenase [NAD(+)], cytoplasmic (GPD1)
2. Eicosadienoyl-CoA + Glycerol 3-phosphate => Coenzyme A + LysoPA(20:2(11Z,14Z)/0:0); catalyst: Glycerol-3-phosphate acyltransferase (GPAM)

Proteins:
Glycerol-3-phosphate dehydrogenase [NAD(+)], cytoplasmic (GPD1, P21695); 1-Acyl-sn-glycerol-3-phosphate acyltransferase epsilon (AGPAT5, Q9NUQ2); Phosphatidate cytidylyltransferase 2 (CDS2, O95674); CDP-diacylglycerol--glycerol-3-phosphate 3-phosphatidyltransferase, mitochondrial (PGS1, Q32NB8); Phosphatidylglycerophosphatase and protein-tyrosine phosphatase 1 (PTPMT1, Q8WUK0); Cardiolipin synthase (CRLS1, Q9UJA2); Glycerol-3-phosphate acyltransferase

Genes in the diagram:
GPAM

Metabolites:
CDP-DG(22:5(7Z,10Z,13Z,16Z,19Z)/16:1(9Z)); Coenzyme A; Cytidine monophosphate; Cytidine triphosphate; Dihydroxyacetone phosphate; Eicosadienoyl-CoA; Glycerol 3-phosphate; Hydrogen Ion; LysoPA(20:2(11Z,14Z)/0:0); NAD; NADH; PA(20:2(11Z,14Z)/16:1(9Z)); Palmitoleyl-CoA; PG(16:0/16:0); Phosphate; Pyrophosphate; Water

Summary:
Cardiolipin (CL) is an important component of the inner mitochondrial membrane where it constitutes about 20% of the total lipid composition. It is essential for the optimal function of numerous enzymes that are involved in mitochondrial energy metabolism (Wikipedia). Cardiolipin biosynthesis occurs mainly in the mitochondria, but there also exists an alternative synthesis route for CDP-diacylglycerol that takes place in the endoplasmic reticulum. This second route may supplement this pathway. All membrane-localized enzymes are coloured dark green in the image. First, dihydroxyacetone phosphate (or glycerone phosphate) from glycolysis is used by the cytosolic enzyme glycerol-3-phosphate dehydrogenase [NAD(+)] to synthesize sn-glycerol 3-phosphate. Second, the mitochondrial outer membrane enzyme glycerol-3-phosphate acyltransferase esterifies an acyl-group to the sn-1 position of sn-glycerol 3-phosphate to form 1-acyl-sn-glycerol 3-phosphate (lysophosphatidic acid or LPA). Third, the enzyme 1-acyl-sn-glycerol-3-phosphate acyltransferase converts LPA into phosphatidic acid (PA or 1,2-diacyl-sn-glycerol 3-phosphate) by esterifying an acyl-group to the sn-2 position of the glycerol backbone. PA is then transferred to the inner mitochondrial membrane to continue cardiolipin synthesis. Fourth, magnesium-dependent phosphatidate cytidylyltransferase catalyzes the conversion of PA into CDP-diacylglycerol. Fifth, CDP-diacylglycerol--glycerol-3-phosphate 3-phosphatidyltransferase synthesizes phosphatidylglycerophosphate (PGP). Sixth, phosphatidylglycerophosphatase and protein-tyrosine phosphatase dephosphorylates PGP to form phosphatidylglycerol (PG). Last, cardiolipin synthase catalyzes the synthesis of cardiolipin by transferring a phosphatidyl group from a second CDP-diacylglycerol to PG. It requires a divalent metal cation cofactor.

References:
PMID 16678169, PMID 21173190, PMID 22409430, PMID 18238778, PMID 16460752, PMID 24549054, PMID 7772607, PMID 14702039, PMID 17974005